Model Exported from COBRA Toolbox (emilpaulitz/PCM): MetaCyc:vitamin E biosynthesis (tocopherols)
Organism: an organism or community that the file does not name
10 reactions and 5 genes.

1. 4-hydroxyphenylpyruvate:oxygen oxidoreductase (hydroxylating,decarboxylating); 1.13.11.27 (R02521)
   O2, oxygen + 3-(4-Hydroxyphenyl)pyruvate => Homogentisate + CO2, carbon dioxide  (chloroplast)
   Genes: At1g06570

2. phytyl-diphosphate:homogentisate phytyltransferase (decarboxylating) (R07500)
   Homogentisate + [PR010401] Phytyl_diphosphate => Diphosphate, Pyrophosphate + 2-Methyl-6-phytylquinol + CO2, carbon dioxide  (chloroplast)
   Genes: ATws_4_2G18900
   Note: Imported from aragem model, gpr from Uniprot

3. S-adenosyl-L-methionine:2-methyl-6-phytyl-1,4-benzoquinol C3-methyltransferase (R07501)
   2-Methyl-6-phytylquinol + S-Adenosylmethionine => H+, proton + 2,3-Dimethyl-5-phytylquinol + Adenosylhomocysteine  (chloroplast)
   Genes: ATws_4_3G58260

4. S-adenosyl-L-methionine:2-methyl-6-phytyl-1,4-benzoquinol C3-methyltransferase (reversible) (R07501_REV)
   H+, proton + 2,3-Dimethyl-5-phytylquinol + Adenosylhomocysteine => 2-Methyl-6-phytylquinol + S-Adenosylmethionine  (chloroplast)
   Genes: ATws_4_3G58260

5. delta-tocopherol lyase (decyclizing) (R07503)
   2-Methyl-6-phytylquinol => delta-Tocopherol  (chloroplast)
   Genes: ATws_4_4G40050

6. delta-tocopherol lyase (decyclizing) (reversible) (R07503_REV)
   delta-Tocopherol => 2-Methyl-6-phytylquinol  (chloroplast)
   Genes: ATws_4_4G40050

7. S-adenosyl-L-methionine:delta-tocopherol 5-O-methyltransferase (R07504)
   delta-Tocopherol + S-Adenosylmethionine => H+, proton + beta-Tocopherol + Adenosylhomocysteine  (chloroplast)
   Genes: ATws_4_1G58260
   Note: Imported from aragem model, gpr from Uniprot

8. S-adenosyl-L-methionine:gamma-tocopherol 5-O-methyltransferase (R07236)
   gamma-Tocopherol + S-Adenosylmethionine => H+, proton + alpha-Tocopherol + Adenosylhomocysteine  (chloroplast)
   Genes: ATws_4_1G58260
   Note: Imported from aragem model, gpr from Uniprot

9. gamma-tocopherol lyase (decyclizing) (R07502)
   2,3-Dimethyl-5-phytylquinol => gamma-Tocopherol  (chloroplast)
   Genes: ATws_4_4G40050

10. gamma-tocopherol lyase (decyclizing) (reversible) (R07502_REV)
   gamma-Tocopherol => 2,3-Dimethyl-5-phytylquinol  (chloroplast)
   Genes: ATws_4_4G40050